Tyrosine, Tryptophan, and Phenylalanine Metabolism in an organism or community that the file does not name
Subsystem of SRR9275274.asm1 (Gibbons-Lab/2021_microbiome_course_data), a genome-scale metabolic model of an organism or community that the file does not name. It holds 21 reactions and 26 genes.
The model file names no subsystems; reactions are grouped by the subsystem or pathway that their identifiers have in BiGG, VMH, KEGG or MetaCyc, so a group may be only a fragment of its pathway.

- D-Erythrose 4-phosphate + H2O + Phosphoenolpyruvate -> 2-Dehydro-3-deoxy-D-arabino-heptonate 7-phosphate + Phosphate in the cytosol. 3-deoxy-D-arabino-heptulosonate 7-phosphate synthetase (EC 2.5.1.54), encoded by k141_49_19.
- 2-Dehydro-3-deoxy-D-arabino-heptonate 7-phosphate -> 3-Dehydroquinate + Phosphate in the cytosol. 3-dehydroquinate synthase (EC 4.2.3.4), encoded by k141_67_7.
- 3-Dehydroquinate -> 3-Dehydroshikimate + H2O in the cytosol. 3-dehydroquinate dehydratase, irreversible (EC 4.2.1.10), encoded by k141_28_60 or k141_67_7 or k141_99_23.
- 3-Dehydroshikimate + H+ + NADPH <-> NADP+ + Shikimate in the cytosol. Shikimate dehydrogenase (EC 1.1.1.25, 1.1.1.282), encoded by k141_67_161 or k141_67_7.
- ATP + Shikimate -> ADP + H+ + Shikimate 5-phosphate in the cytosol. Shikimate kinase (EC 2.7.1.71), encoded by k141_30_181 or k141_67_7.
- Phosphoenolpyruvate + Shikimate 5-phosphate <-> 5-O-(1-Carboxyvinyl)-3-phosphoshikimate + Phosphate in the cytosol. 3-phosphoshikimate 1-carboxyvinyltransferase (EC 2.5.1.19), encoded by k141_46_24 or k141_67_7.
- 5-O-(1-Carboxyvinyl)-3-phosphoshikimate -> Chorismate + Phosphate in the cytosol. Chorismate synthase (EC 4.2.3.5), encoded by k141_38_117.
- Chorismate + L-Glutamine -> Anthranilate + L-Glutamate + H+ + Pyruvate in the cytosol. Anthranilate synthase (EC 4.1.3.27), encoded by k141_23_142 or k141_23_143 or k141_23_144 or (k141_23_142 and k141_23_143) or (k141_23_142 and k141_23_144).
- Anthranilate + 5-Phospho-alpha-D-ribose 1-diphosphate -> Diphosphate + N-(5-Phospho-D-ribosyl)anthranilate in the cytosol. Anthranilate phosphoribosyltransferase (EC 2.4.2.18), encoded by k141_23_142 or k141_23_144.
- N-(5-Phospho-D-ribosyl)anthranilate -> 1-(2-Carboxyphenylamino)-1-deoxy-D-ribulose 5-phosphate in the cytosol. Phosphoribosylanthranilate isomerase (irreversible) (EC 5.3.1.24), encoded by k141_23_146 or k141_78_51.
- 1-(2-Carboxyphenylamino)-1-deoxy-D-ribulose 5-phosphate + H+ -> C'-(3-Indolyl)-glycerol 3-phosphate + CO2 + H2O in the cytosol. Indole-3-glycerol-phosphate synthase (EC 4.1.1.48), encoded by k141_23_143 or k141_23_145 or k141_23_146.
- C'-(3-Indolyl)-glycerol 3-phosphate + L-Serine -> Glyceraldehyde 3-phosphate + H2O + L-Tryptophan in the cytosol. Tryptophan synthase (indoleglycerol phosphate) (EC 4.2.1.20), encoded by k141_23_141 or k141_23_147 or (k141_23_141 and k141_23_147) or (k141_23_147 and k141_28_29) or (k141_23_141 and k141_23_147 and k141_28_29).
- H2O + L-Tryptophan <-> Indole + Ammonium + Pyruvate in the cytosol. Tryptophanase (L-tryptophan) (EC 4.1.99.1), encoded by k141_89_87.
- Indole + L-Serine -> H2O + L-Tryptophan in the cytosol. Tryptophan synthase (indole) (EC 4.2.1.122, 4.2.1.20), encoded by k141_23_141 or k141_28_29 or (k141_23_141 and k141_23_147).
- C'-(3-Indolyl)-glycerol 3-phosphate -> Glyceraldehyde 3-phosphate + Indole in the cytosol. Tryptophan synthase (indoleglycerol phosphate) (EC 4.1.2.8, 4.2.1.20), encoded by k141_23_141 or k141_23_147 or (k141_23_141 and k141_23_147).
- 2-Oxoglutarate + L-Phenylalanine <-> L-Glutamate + Phenylpyruvate in the cytosol. Phenylalanine transaminase (EC 2.6.1.1, 2.6.1.5, 2.6.1.57, 2.6.1.9), encoded by k141_28_74 or k141_30_150 or k141_67_127 or k141_70_59 or k141_78_31 or k141_8_12 or (k141_30_150 and k141_78_31).
- 2-Oxoglutarate + L-Tyrosine <-> 3-(4-Hydroxyphenyl)pyruvate + L-Glutamate in the cytosol. Tyrosine transaminase (EC 2.6.1.1, 2.6.1.5, 2.6.1.57, 2.6.1.9), encoded by k141_28_74 or k141_30_150 or k141_67_127 or k141_70_59 or k141_78_31 or k141_8_12 or (k141_30_150 and k141_78_31).
- 3-(4-Hydroxyphenyl)pyruvate + L-Glutamate -> 2-Oxoglutarate + L-Tyrosine in the cytosol. Tyrosine transaminase  irreversible (EC 2.6.1.1, 2.6.1.5, 2.6.1.57, 2.6.1.9), encoded by k141_8_12.
- Chorismate -> Prephenate in the cytosol. Chorismate mutase (EC 5.4.99.5), encoded by k141_49_18 or k141_49_19 or k141_49_21.
- NAD+ + Prephenate -> 3-(4-Hydroxyphenyl)pyruvate + CO2 + NADH in the cytosol. Prephenate dehydrogenase (EC 1.3.1.12), encoded by k141_49_18.
- H+ + Prephenate -> CO2 + H2O + Phenylpyruvate in the cytosol. Prephenate dehydratase (EC 4.2.1.51, 4.2.1.91), encoded by k141_49_21.